Drug metabolism in Salmonella enterica subsp enterica serovar Enteritidis str CDC 2010K 1575
Subsystem of AGORA2 Salmonella enterica subsp enterica serovar Enteritidis str CDC 2010K 1575, a genome-scale metabolic model of Salmonella enterica subsp enterica serovar Enteritidis str CDC 2010K 1575, version 2.01. It holds 11 reactions and 2 genes.

1. 5-aminosalicylic acid acetylation (AC5ASAc)
   5-Aminosalicylic Acid (Mesalamine) + Acetyl-CoA -> N-Acetyl-5-Aminosalicylic Acid + Coenzyme A  (cytosol)
   Genes: 886725.3.4586_48.peg

2. Chloramphenicol Microbiota nitroreduction, periplasmatic (CAP_NRepp)
   Chloramphenicol [periplasm] + proton [cytosol] + Nicotinamide adenine dinucleotide phosphate - reduced [cytosol] <-> Water [cytosol] + Nicotinamide adenine dinucleotide phosphate [cytosol] + Nitrosochloramphenicol [periplasm]

3. Cytochrome Cbb3 oxidase (Ubiquinol), periplasmatic (CCOuqpp)
   4 proton [cytosol] + 0.5 O2 [cytosol] + Ubiquinol-8 [cytosol] -> Water [cytosol] + 4 proton [periplasm] + Ubiquinone-8 [cytosol]

4. Clonazepam Microbiota nitroreduction, periplasmatic (CZP_NRepp)
   Clonazepam [periplasm] + 3 proton [cytosol] + 3 Nicotinamide adenine dinucleotide phosphate - reduced [cytosol] <-> 7-Aminoclonazepam [periplasm] + 2 Water [cytosol] + 3 Nicotinamide adenine dinucleotide phosphate [cytosol]

5. Cytosine Deaminase (5-Fluorocytosine) (FCSND)
   5-Fluorocytosine + Water + proton -> 5-Fluorouracil + Ammonium  (cytosol)
   Genes: 886725.3.1992.peg

6. H+/K+ Gastric/Non-Gastric P-ATPase And ABC ATPase, periplasmatic (HKtpp), EC 3.6.3.10, 3.6.3.12
   ATP [cytosol] + Water [cytosol] + potassium [periplasm] -> ADP [cytosol] + proton [periplasm] + potassium [cytosol] + hydrogenphosphate [cytosol]

7. 5-aminosalicylic acid acetylation (ISNZDAc)
   Acetyl-CoA + Isoniazid <-> N-Acetylisoniazid + Coenzyme A  (cytosol)
   Genes: 886725.3.4586_48.peg

8. Nitrazepam Microbiota nitroreduction, periplasmatic (NZP_NRepp)
   3 proton [periplasm] + 3 Nicotinamide adenine dinucleotide phosphate - reduced [cytosol] + Nitrazepam, Benzalin, Neozepam [periplasm] <-> 7-Amino Nitrozepam [periplasm] + 2 Water [periplasm] + 3 Nicotinamide adenine dinucleotide phosphate [cytosol]

9. Selenate reductase (2-demethylmenaquinone), periplasmatic (SELRdmqpp)
   2-Demethylmenaquinol 8 [cytosol] + selenate [periplasm] -> 2-Demethylmenaquinone 8 [cytosol] + Water [periplasm] + selenite [periplasm]

10. Selenate reductase (Menaquinol), periplasmatic (SELRmqpp)
   Menaquinol 8 [cytosol] + selenate [periplasm] -> Water [periplasm] + Menaquinone 8 [cytosol] + selenite [periplasm]

11. NAD(P) transhydrogenase, periplasmatic (THD2pp), EC 1.6.1.1
   2 proton [periplasm] + Nicotinamide adenine dinucleotide - reduced [cytosol] + Nicotinamide adenine dinucleotide phosphate [cytosol] -> 2 proton [cytosol] + Nicotinamide adenine dinucleotide [cytosol] + Nicotinamide adenine dinucleotide phosphate - reduced [cytosol]

Genes: 886725.3.4586_48.peg, 886725.3.1992.peg